valproate beta-oxidation in Limosilactobacillus reuteri
Subsystem of I49 (AGStecher/OMM12-Resource), a genome-scale metabolic model of Limosilactobacillus reuteri. It holds 20 reactions and 2 genes.

1. Succinyl-CoA:acetyl-CoA C-acyltransferase, EC 2.3.1.9, 2.3.1.16
   CoA + 3-Oxoadipyl-CoA -> Acetyl-CoA + Succinyl-CoA  (cytosol)
   Genes: QQR15524_1

2. acetyl-CoA:propanoyl-CoA 2-C-acetyltransferase, EC 2.3.1.9, 2.3.1.16
   Acetyl-CoA + Propionyl-CoA <-> CoA + 2-Methylacetoacetyl-CoA  (cytosol)
   Genes: QQR15524_1

3. butanoyl-CoA:acetyl-CoA C-butanoyltransferase, EC 2.3.1.9, 2.3.1.16
   Acetyl-CoA + Butyryl-CoA <-> CoA + 3-Oxohexanoyl-CoA  (cytosol)
   Genes: QQR15524_1

4. Octanoyl-CoA:acetyl-CoA C-acyltransferase, EC 2.3.1.9, 2.3.1.16
   Acetyl-CoA + Octanoyl-CoA <-> CoA + 3-Oxodecanoyl-CoA  (cytosol)
   Genes: QQR15524_1

5. myristoyl-CoA:acetylCoA C-myristoyltransferase, EC 2.3.1.9, 2.3.1.16
   Acetyl-CoA + Myristoyl-CoA <-> CoA + 3-Oxopalmitoyl-CoA  (cytosol)
   Genes: QQR15524_1

6. Decanoyl-CoA:acetyl-CoA C-acyltransferase, EC 2.3.1.9, 2.3.1.16
   Acetyl-CoA + Decanoyl-CoA <-> CoA + 3-Oxododecanoyl-CoA  (cytosol)
   Genes: QQR15524_1

7. Hexanoyl-CoA:acetyl-CoA C-acyltransferase, EC 2.3.1.9, 2.3.1.16
   Acetyl-CoA + Hexanoyl-CoA <-> CoA + 3-Oxooctanoyl-CoA  (cytosol)
   Genes: QQR15524_1

8. rxn03796, EC 2.3.1.9, 2.3.1.16
   CoA + Benzoyl acetyl-CoA <-> H+ + Acetyl-CoA + Benzoyl-CoA  (cytosol)
   Genes: QQR15524_1

9. Acyl-CoA:acetyl-CoA C-acyltransferase, EC 2.3.1.9, 2.3.1.16
   Acetyl-CoA + Acyl-CoA <-> CoA + 3-Oxoacyl-CoA  (cytosol)
   Genes: QQR15524_1

10. Lauroyl-CoA:acetyl-CoA C-acyltransferase, EC 2.3.1.9, 2.3.1.16
   Acetyl-CoA + Lauroyl-CoA <-> CoA + 3-Oxotetradecanoyl-CoA  (cytosol)
   Genes: QQR15524_1

11. rxn07681, EC 2.3.1.9, 2.3.1.16
   Acetyl-CoA + OPC6-CoA <-> CoA + 3-Oxo-OPC8-CoA  (cytosol)
   Genes: QQR15524_1

12. rxn07685, EC 2.3.1.9, 2.3.1.16
   Acetyl-CoA + OPC4-CoA <-> CoA + 3-Oxo-OPC6-CoA  (cytosol)
   Genes: QQR15524_1

13. rxn07689, EC 2.3.1.9, 2.3.1.16
   Acetyl-CoA + (+)-7-Isojasmonic acid CoA <-> CoA + 3-Oxo-OPC4-CoA  (cytosol)
   Genes: QQR15524_1

14. rxn07727, EC 2.3.1.9, 2.3.1.16
   Acetyl-CoA + (4Z,7Z,10Z,13Z,16Z,19Z)-Docosahexaenoyl-CoA <-> CoA + (6Z,9Z,12Z,15Z,18Z,21Z)-3-Oxotetracosahexa-6,9,12,15,18,21-enoyl-CoA  (cytosol)
   Genes: QQR15524_1

15. rxn07743, EC 2.3.1.9, 2.3.1.16
   Acetyl-CoA + (4Z,7Z,10Z,13Z,16Z)-Docosapentaenoyl-CoA <-> CoA + (6Z,9Z,12Z,15Z,18Z)-3-Oxotetracosapenta-6,9,12,15,18-enoyl-CoA  (cytosol)
   Genes: QQR15524_1

16. 7-methyl-3-oxo-6-octenoyl-CoA:acetyl-CoA C-acyltransferase, EC 2.3.1.9, 2.3.1.16
   CoA + 7-Methyl-3-oxo-6-octenoyl-CoA <-> Acetyl-CoA + 5-Methylhex-4-enoyl-CoA  (cytosol)
   Genes: QQR15524_1

17. 3-methylcrotonyl-CoA:acetyl-CoA C-acyltransferase, EC 2.3.1.9, 2.3.1.16
   CoA + 5-Methyl-3-oxo-4-hexenoyl-CoA <-> H+ + Acetyl-CoA + Dimethylacryloyl-CoA  (cytosol)
   Genes: QQR15524_1

18. Butanoate:CoA ligase (AMP-forming), EC 6.2.1.2, 6.2.1.3
   ATP + CoA + Butyrate -> PPi + H+ + AMP + Butyryl-CoA  (cytosol)
   Genes: QQR14803_1

19. acetyl-CoA C-acyltransferase, putative / 3-ketoacyl-CoA thiolase, putative, EC 2.3.1.9, 2.3.1.16
   CoA + 3alpha,7alpha-Dihydroxy-5beta-24-oxocholestanoyl-CoA -> Propionyl-CoA + Chenodeoxyglycocholoyl-CoA  (cytosol)
   Genes: QQR15524_1

20. 3-ketoacyl-CoA thiolase, EC 2.3.1.9, 2.3.1.16
   CoA + 3-Oxostearoyl-CoA -> H+ + Acetyl-CoA + Palmitoyl-CoA  (cytosol)
   Genes: QQR15524_1